Path2Models BMID000000140793: Cyanoamino acid metabolism
Organism: Methylibium petroleiphilum (strain PM1)
10 reactions and 15 genes.
The model assigns no subsystems; reactions are grouped by the KEGG pathway of their KEGG reaction, so a group may be only a fragment of its pathway. Arrows are two-way because the pipeline did not curate directions.

1. 5,10-Methylenetetrahydrofolate:glycine hydroxymethyltransferase, EC 2.1.2.1
   (6R)-5,10-methylenetetrahydrofolate + H2O + glycine <-> L-serine + (6S)-5,6,7,8-tetrahydrofolate  (intracellular)
   Genes: Mpe_A2938 or Mpe_A3262 or Mpe_A1433 or MetaCyc_GHBE_2973_MONOMER or MetaCyc_GHBE_3300_MONOMER
   KEGG R00945

2. alpha-Aminopropiononitrile aminohydrolase, EC 3.5.5.1
   H(+) + 2 H2O + alpha-aminopropionitrile <-> NH4(+) + alanine  (intracellular)
   Genes: Mpe_A0244
   KEGG R03542

3. L-Asparagine amidohydrolase, EC 3.5.1.1, 3.5.1.38, 3.5.5.4
   NH4(+) + L-aspartate(1-) <-> L-asparagine zwitterion + H2O  (intracellular)
   Genes: Mpe_A1865 or Mpe_A1913 or Mpe_A2724 or MetaCyc_GHBE_1887_MONOMER
   KEGG R00485

4. L-aspartate:ammonia ligase (AMP-forming), EC 6.3.1.1, 6.3.5.4
   H(+) + diphosphate(3-) + AMP + L-asparagine zwitterion <-> NH4(+) + ATP + L-aspartate(1-)  (intracellular)
   Genes: Mpe_A1865 or Mpe_A1913 or Mpe_A2724 or MetaCyc_GHBE_2757_MONOMER
   KEGG R00483

5. gamma-Amino-gamma-cyanobutanoate aminohydrolase, EC 3.5.5.1
   2 H2O + gamma-Amino-gamma-cyanobutanoate <-> NH4(+) + glutamate(1-)  (intracellular)
   Genes: Mpe_A0244
   KEGG R01887

6. Formamide amidohydrolase, EC 3.5.1.49
   formamide + H2O <-> NH4(+) + formate  (intracellular)
   Genes: Mpe_A3592 or MetaCyc_GHBE_3637_MONOMER
   KEGG R00524

7. (5-Glutamyl)-peptide:amino-acid 5-glutamyltransferase, EC 2.3.2.2
   H2O + gamma-Glutamyl-beta-cyanoalanine <-> H(+) + 3-cyano-L-alaninate + L-glutamate  (intracellular)
   Genes: Mpe_A3041 or Mpe_A3055
   KEGG R03970

8. gamma-Glutamyl-beta-aminopropiononitrile amidohydrolase, EC 2.3.2.2
   H2O + gamma-glutamyl-beta-aminopropiononitrile <-> β-aminopropionitrile + L-glutamate  (intracellular)
   Genes: Mpe_A3041 or Mpe_A3055
   KEGG R03971

9. N-hydroxy-L-phenylalanine,NADPH:oxygen oxidoreductase (N-hydroxylating), EC 1.14.13.124
   H2O + N,N-dihydroxy-L-phenylalaninate + NADP(+) <-> H(+) + N-hydroxy-L-phenylalaninate + dioxygen + NADPH  (intracellular)
   KEGG R09580

10. L-phenylalanine,NADPH:oxygen oxidoreductase (N-hydroxylating), EC 1.14.13.124
   H2O + N-hydroxy-L-phenylalaninate + NADP(+) <-> dioxygen + NADPH + L-phenylalanine  (intracellular)
   KEGG R09579

Genes: Mpe_A1865, Mpe_A1913, Mpe_A2724, MetaCyc_GHBE_1887_MONOMER, Mpe_A2938, Mpe_A3262, Mpe_A1433, MetaCyc_GHBE_2973_MONOMER, MetaCyc_GHBE_3300_MONOMER, Mpe_A0244, Mpe_A3041, Mpe_A3055, Mpe_A3592, MetaCyc_GHBE_3637_MONOMER, MetaCyc_GHBE_2757_MONOMER